One subsystem of 556258.0 (lanl/friendlyNets), a genome-scale metabolic model of Bacteroides sp. D1: 14 reactions and 14 genes.
The model file names no subsystems; reactions are grouped by the subsystem or pathway that their identifiers have in BiGG, VMH, KEGG or MetaCyc, so a group may be only a fragment of its pathway.

1. chorismate:L-glutamine aminotransferase, EC 2.6.1.85
   L-Glutamine + Chorismate <=> L-Glutamate + ADC  (cytosol)
   Genes: EEO51249.1 or EEO52107.2

2. 7,8-dihydropteroate:L-glutamate ligase (ADP-forming), EC 6.3.2.12, 6.3.2.17
   ATP + L-Glutamate + Dihydropteroate => ADP + Phosphate + H+ + Dihydrofolate  (cytosol)
   Genes: EEO52933.1 and EEO52933.1

3. Tetrahydrofolate:L-glutamate gamma-ligase (ADP-forming), EC 6.3.2.17
   ATP + L-Glutamate + Tetrahydrofolate => THF-L-glutamate + ADP + Phosphate + H+  (cytosol)
   Genes: EEO52933.1

4. 4-amino-4-deoxychorismate pyruvate-lyase, EC 4.1.3.38
   ADC => Pyruvate + H+ + ABEE  (cytosol)
   Genes: EEO51250.1

5. 2-amino-4-hydroxy-6-hydroxymethyl-7,8-dihydropteridine-diphosphate:4-aminobenzoate 2-amino-4-hydroxydihydropteridine-6-methenyltransferase, EC 2.5.1.15
   ABEE + 2-Amino-4-hydroxy-6-hydroxymethyl-7-8-dihydropteridinediphosphate => PPi + H+ + Dihydropteroate  (cytosol)
   Genes: EEO51240.1 or EEO48681.1 or EEO50464.2

6. 2-amino-4-hydroxy-6-hydroxymethyl-7,8-dihydropteridine:4-aminobenzoate 2-amino-4-hydroxydihydropteridine-6-methenyltransferase, EC 2.5.1.15
   ABEE + 6-hydroxymethyl dihydropterin <=> H2O + Dihydropteroate  (cytosol)
   Genes: EEO51240.1 or EEO48681.1 or EEO50464.2

7. GTP 8,9-hydrolase, EC 3.5.4.16
   H2O + GTP => Formamidopyrimidine nucleoside triphosphate  (cytosol)
   Genes: EEO51349.1

8. formamidopyrimidine nucleoside triphosphate amidohydrolase, EC 3.5.4.16
   Formamidopyrimidine nucleoside triphosphate + H2O <=> 2,5-Diaminopyrimidine nucleoside triphosphate + Formate + H+  (cytosol)
   Genes: EEO51349.1

9. 2,5-Diaminopyrimidine nucleoside triphosphate mutase, EC 3.5.4.16
   2,5-Diaminopyrimidine nucleoside triphosphate <=> 2,5-Diamino-6-(5'-triphosphoryl-3',4'-trihydroxy-2'-oxopentyl)- amino-4-oxopyrimidine  (cytosol)
   Genes: EEO51349.1

10. 2-Amino-4-hydroxy-6-(erythro-1,2,3-trihydroxypropyl) dihydropteridine triphosphate hydrolase, EC 3.5.4.16
   2,5-Diamino-6-(5'-triphosphoryl-3',4'-trihydroxy-2'-oxopentyl)- amino-4-oxopyrimidine => 7,8-Dihydroneopterin 3'-triphosphate + H2O  (cytosol)
   Genes: EEO52465.1 or EEO51349.1

11. 2-Amino-4-hydroxy-6-(erythro-1,2,3-trihydroxypropyl) dihydropteridine triphosphate phosphohydrolase (alkaline optimum), EC 3.1.3.1
   3 H2O + 7,8-Dihydroneopterin 3'-triphosphate => 3 Phosphate + 3 H+ + Dihydroneopterin  (cytosol)
   Genes: EEO50428.1 or EEO48777.1 or EEO50166.1

12. 2-amino-4-hydroxy-6-(D-erythro-1,2,3-trihydroxypropyl)-7,8-dihydropteridine glycolaldehyde-lyase, EC 4.1.2.25
   Dihydroneopterin <=> Glycolaldehyde + 6-hydroxymethyl dihydropterin  (cytosol)
   Genes: EEO50955.1

13. ATP:2-amino-4-hydroxy-6-hydroxymethyl-7,8-dihydropteridine 6'-pyrophosphotransferase, EC 2.7.6.3
   ATP + 6-hydroxymethyl dihydropterin => AMP + H+ + 2-Amino-4-hydroxy-6-hydroxymethyl-7-8-dihydropteridinediphosphate  (cytosol)
   Genes: EEO51240.1 or EEO48681.1

14. 7-aminomethyl-7-carbaguanine:NADP+ oxidoreductase, EC 1.7.1.13
   Base Q + 2 NADP <=> 7-Cyano-7-deazaguanine + 2 NADPH + 3 H+  (cytosol)
   Genes: EEO50573.1

Subsystem: Folate biosynthesis